Microbial metabolism in diverse environments - Pseudomonas protegens Pf-5 (part 2 of 3)
KEGG pathway pfl01120
Organism: Pseudomonas protegens Pf-5 (Prokaryotes > Bacteria > other Gammaproteobacteria > Pseudomonas)
Genes are placed on KEGG's reference pathway by orthology. The organism may not use every step.

Formaldehyde assimilation, serine pathway (module M00346, partly present)
Step 7: Oxaloacetate <=> (S)-Malate. Reaction R00342. No gene is listed for this step.
Step 8: (S)-Malate <=> L-Malyl-CoA. Reaction R01256. No gene is listed for this step.
Step 9: L-Malyl-CoA <=> Glyoxylate. Reaction R00473. No gene is listed for this step.
Step 10: Glyoxylate <=> Glycine. Reaction R00588. No gene is listed for this step.

Ectoine biosynthesis, aspartate => ectoine (module M00033, partly present)
Step 1: L-Aspartate <=> 4-Phospho-L-aspartate. ATP + L-Aspartate <=> ADP + 4-Phospho-L-aspartate (R00480, EC 2.7.2.4). Catalysed by aspartate kinase: lysC (PFL_4505).
Step 2: 4-Phospho-L-aspartate <=> L-Aspartate 4-semialdehyde. L-Aspartate 4-semialdehyde + Orthophosphate + NADP+ <=> 4-Phospho-L-aspartate + NADPH + H+ (R02291, EC 1.2.1.11). Catalysed by aspartate-semialdehyde dehydrogenase: asd (PFL_2067).
Step 3: L-Aspartate 4-semialdehyde <=> L-2,4-Diaminobutanoate. L-Glutamate + L-Aspartate 4-semialdehyde <=> 2-Oxoglutarate + L-2,4-Diaminobutanoate (R06977, EC 2.6.1.76). Catalysed by diaminobutyrate-2-oxoglutarate transaminase: pvdH (PFL_4179), ectB (PFL_4988).
Step 4: L-2,4-Diaminobutanoate <=> N(gamma)-Acetyldiaminobutyrate. Reaction R06978. No gene is listed for this step.
Step 5: N(gamma)-Acetyldiaminobutyrate <=> Ectoine. Reaction R06979. No gene is listed for this step.

Dimethylsulfoniopropionate (DMSP) degradation, demethylation pathway, DMSP => methanethiol (module M00990, partly present)
Step 1: S,S-Dimethyl-beta-propiothetin <=> 3-(Methylthio)propanoate. Reaction R10333. No gene is listed for this step.
Step 2: 3-(Methylthio)propanoate <=> 3-(Methylthio)propanoyl-CoA. ATP + 3-(Methylthio)propanoate + CoA <=> AMP + Diphosphate + 3-(Methylthio)propanoyl-CoA (R10820, EC 6.2.1.44). Catalysed by 3-(methylthio)propionyl---CoA ligase: PFL_2162.
Step 3: 3-(Methylthio)propanoyl-CoA <=> 3-(Methylthio)acryloyl-CoA. 3-(Methylthio)propanoyl-CoA + Acceptor <=> 3-(Methylthio)acryloyl-CoA + Reduced acceptor (R11130, EC 1.3.99.41). Catalysed by 3-(methylsulfanyl)propanoyl-CoA dehydrogenase: PFL_2161, PFL_5684, PFL_5685, PFL_5687.
Step 4: 3-(Methylthio)acryloyl-CoA <=> Methanethiol + Acetaldehyde. Reaction R10936. No gene is listed for this step.

Further reactions
- Acetyl-CoA <=> Malonyl-CoA. ATP + Acetyl-CoA + HCO3- <=> ADP + Orthophosphate + Malonyl-CoA (R00742, EC 6.4.1.2). Catalysed by acetyl-CoA carboxylase, biotin carboxylase subunit: accC_2 (PFL_0671), PFL_4549; acetyl-CoA carboxylase carboxyl transferase subunit alpha: accA (PFL_1192); acetyl-CoA carboxylase carboxyl transferase subunit beta: accD (PFL_2073); acetyl-CoA carboxylase biotin carboxyl carrier protein: accB (PFL_0672), PFL_4550.
- 3-Hydroxypropionyl-CoA <=> Propenoyl-CoA. 3-Hydroxypropionyl-CoA <=> Propenoyl-CoA + H2O (R03045, EC 4.2.1.17). Catalysed by enoyl-CoA hydratase: fadB1x; 3-hydroxyacyl-CoA dehydrogenase / enoyl-CoA hydratase / 3-hydroxybutyryl-CoA epimerase: PFL_1836; 3-hydroxyacyl-CoA dehydrogenase / enoyl-CoA hydratase / 3-hydroxybutyryl-CoA epimerase / enoyl-CoA isomerase: fadB.
- Propenoyl-CoA <=> Propanoyl-CoA. Propanoyl-CoA + NADP+ <=> Propenoyl-CoA + NADPH + H+ (R00919, EC 1.3.1.-). Catalysed by acrylyl-CoA reductase (NADPH): PFL_2441.
- 2-Hydroxymuconate <=> gamma-Oxalocrotonate (R03966, EC 5.3.2.6). Catalysed by 4-oxalocrotonate tautomerase: dmpI (PFL_2653).
- 2-Hydroxy-5-methyl-cis,cis-muconate <=> 2-Oxo-5-methyl-cis-muconate (R05389, EC 5.3.2.6). Catalysed by 4-oxalocrotonate tautomerase: dmpI.
- (R)-3-Hydroxybutanoyl-CoA <=> Crotonoyl-CoA. (R)-3-Hydroxybutanoyl-CoA <=> Crotonoyl-CoA + H2O (R03027, EC 4.2.1.55). Catalysed by 3-hydroxybutyryl-CoA dehydratase: PFL_2678, PFL_4601.
- Oxaloacetate + Acetyl-CoA <=> Citrate. Citrate + CoA <=> Acetyl-CoA + H2O + Oxaloacetate (R00351, EC 2.3.3.1, 2.3.3.5). Catalysed by citrate synthase: gltA (PFL_1713); 2-methylcitrate synthase: prpC.
- Isocitrate <=> Oxalosuccinate. Isocitrate + NADP+ <=> Oxalosuccinate + NADPH + H+ (R01899, EC 1.1.1.42). Catalysed by isocitrate dehydrogenase: icd_1, icd_2.
- Oxalosuccinate <=> 2-Oxoglutarate. Oxalosuccinate <=> 2-Oxoglutarate + CO2 (R00268, EC 1.1.1.42). Catalysed by isocitrate dehydrogenase: icd_1, icd_2.
- 2-Oxoglutarate <=> L-Glutamate. L-Glutamate + NADP+ + H2O <=> 2-Oxoglutarate + Ammonia + NADPH + H+ (R00248, EC 1.4.1.13, 1.4.1.4). Catalysed by glutamate dehydrogenase (NADP+): gdhA (PFL_5343); glutamate synthase (NADPH) large chain: gltB (PFL_0453); glutamate synthase (NADPH) small chain: gltD (PFL_0454).
- Acetyl phosphate <=> Acetyl-CoA. Acetyl-CoA + Orthophosphate <=> CoA + Acetyl phosphate (R00230, EC 2.3.1.8). Catalysed by phosphate acetyltransferase: pta (PFL_0938).
- Acetate <=> Acetyl-CoA. ATP + Acetate + CoA <=> AMP + Diphosphate + Acetyl-CoA (R00235, EC 6.2.1.1). Catalysed by acetyl-CoA synthetase: PFL_3068, acsA_1 (PFL_4522), acsA_2 (PFL_5281).
- 10-Formyltetrahydrofolate <=> 5,10-Methenyltetrahydrofolate. 5,10-Methenyltetrahydrofolate + H2O <=> 10-Formyltetrahydrofolate + H+ (R01655, EC 3.5.4.9). Catalysed by methylenetetrahydrofolate dehydrogenase (NADP+) / methenyltetrahydrofolate cyclohydrolase: folD (PFL_3992).
- 5,10-Methenyltetrahydrofolate <=> 5,10-Methylenetetrahydrofolate. 5,10-Methylenetetrahydrofolate + NADP+ <=> 5,10-Methenyltetrahydrofolate + NADPH (R01220, EC 1.5.1.5). Catalysed by methylenetetrahydrofolate dehydrogenase (NADP+) / methenyltetrahydrofolate cyclohydrolase: folD.
- 5,10-Methylenetetrahydrofolate <=> 5-Methyltetrahydrofolate. 5-Methyltetrahydrofolate + NAD+ <=> 5,10-Methylenetetrahydrofolate + NADH + H+ (R07168, EC 1.5.1.54). Catalysed by methylenetetrahydrofolate reductase (NADH): metF (PFL_5799).
- L-Ribulose 5-phosphate <=> D-Xylulose 5-phosphate (R05850, EC 5.1.3.4). Catalysed by L-ribulose-5-phosphate 4-epimerase: PFL_3166.
- 2-Dehydro-3-deoxy-D-gluconate <=> 2-Dehydro-3-deoxy-6-phospho-D-gluconate. ATP + 2-Dehydro-3-deoxy-D-gluconate <=> ADP + 2-Dehydro-3-deoxy-6-phospho-D-gluconate (R01541, EC 2.7.1.45). Catalysed by 2-dehydro-3-deoxygluconokinase: kdgK_2 (PFL_3580).
- 3-Oxopropanoate <=> Acetyl-CoA. 3-Oxopropanoate + CoA + NAD+ <=> Acetyl-CoA + CO2 + NADH + H+ (R00705, EC 1.2.1.18, 1.2.1.27). Catalysed by malonate-semialdehyde dehydrogenase (acetylating) / methylmalonate-semialdehyde dehydrogenase: mmsA_1 (PFL_0734), mmsA_2 (PFL_0747).
- 3-Oxopropanoate <=> Acetyl-CoA. 3-Oxopropanoate + CoA + NADP+ <=> Acetyl-CoA + CO2 + NADPH + H+ (R00706, EC 1.2.1.18). Catalysed by malonate-semialdehyde dehydrogenase (acetylating) / methylmalonate-semialdehyde dehydrogenase: mmsA_1, mmsA_2.
- Oxaloacetate <=> Phosphoenolpyruvate. ATP + Oxaloacetate <=> ADP + Phosphoenolpyruvate + CO2 (R00341, EC 4.1.1.49). Catalysed by phosphoenolpyruvate carboxykinase (ATP): pckA (PFL_0284).
- (S)-Malate <=> Pyruvate + CO2. (S)-Malate + NADP+ <=> Pyruvate + CO2 + NADPH + H+ (R00216, EC 1.1.1.40). Catalysed by malate dehydrogenase (oxaloacetate-decarboxylating)(NADP+): tme (PFL_0443).
- Nitrite <=> Nitric oxide. Nitric oxide + H2O + Ferricytochrome c <=> Nitrite + Ferrocytochrome c + H+ (R00783, EC 1.7.2.1). Catalysed by nitrite reductase (NO-forming): nirK (PFL_5501).
- Nitrite <=> Nitric oxide. Nitric oxide + H2O + Oxidized azurin <=> Nitrite + Reduced azurin + H+ (R00785, EC 1.7.2.1). Catalysed by nitrite reductase (NO-forming): nirK.
- Thiosulfate <=> Tetrathionate. 2 Thiosulfate + 2 Ferricytochrome c <=> Tetrathionate + 2 Ferrocytochrome c (R00029, EC 1.8.2.2). Catalysed by thiosulfate dehydrogenase: PFL_3402, PFL_5004.
- Thiosulfate <=> Sulfate. Thiosulfate + 5 H2O + 8 Ferricytochrome c <=> 2 Sulfate + 8 Ferrocytochrome c + 10 H+ (R10151). Catalysed by sulfur-oxidizing protein SoxY: PFL_2219.
- Acetaldehyde <=> Acetate. Acetaldehyde + NAD+ + H2O <=> Acetate + NADH + H+ (R00710, EC 1.2.1.3). Catalysed by aldehyde dehydrogenase (NAD+): xylC (PFL_3475), PFL_3648; alcohol / (R,R)-butanediol / aldehyde dehydrogenase: adh (PFL_4068).
- Acetaldehyde <=> Acetate. Acetaldehyde + NADP+ + H2O <=> Acetate + NADPH + H+ (R00711, EC 1.2.1.-). Catalysed by aldehyde dehydrogenase: pedI (PFL_2222), PFL_5469.
- Glycolate <=> Glyoxylate. Glycolate + NADP+ <=> Glyoxylate + NADPH + H+ (R00465, EC 1.1.1.79). Catalysed by glyoxylate/hydroxypyruvate/2-ketogluconate reductase: ghrB2.
- Glycolate <=> Glyoxylate. Glycolate + Oxygen <=> Glyoxylate + Hydrogen peroxide (R00475, EC 1.1.3.15). Catalysed by glycolate dehydrogenase FAD-linked subunit: glcD (PFL_2269); glycolate dehydrogenase FAD-binding subunit: glcE (PFL_2268); glycolate dehydrogenase iron-sulfur subunit: glcF (PFL_2267).
- Glycolate <=> Glyoxylate. Glycolate + Acceptor <=> Glyoxylate + Reduced acceptor (R00476, EC 1.1.99.14). Catalysed by glycolate dehydrogenase FAD-linked subunit: glcD; glycolate dehydrogenase FAD-binding subunit: glcE; glycolate dehydrogenase iron-sulfur subunit: glcF.
- Glycolate <=> Glyoxylate. Glycolate + NAD+ <=> Glyoxylate + NADH + H+ (R00717, EC 1.1.1.29). Catalysed by glycerate dehydrogenase: hprA.
- Succinate <=> Succinyl-CoA. Succinyl-CoA + Acetate <=> Acetyl-CoA + Succinate (R10343, EC 2.8.3.18). Catalysed by succinyl-CoA:acetate CoA-transferase: PFL_0112.
- Fumarate + Acetoacetate <=> 4-Fumarylacetoacetate. Acetoacetate + Fumarate <=> 4-Fumarylacetoacetate + H2O (R01364, EC 3.7.1.2). Catalysed by fumarylacetoacetase: fahA (PFL_0968).
- (S)-Malate <=> Glyoxylate. (S)-Malate + CoA <=> Acetyl-CoA + H2O + Glyoxylate (R00472, EC 2.3.3.9). Catalysed by malate synthase: glcB (PFL_5700).
- Pyruvate <=> Phosphoenolpyruvate. ATP + Pyruvate <=> ADP + Phosphoenolpyruvate (R00200, EC 2.7.1.40). Catalysed by pyruvate kinase: pyk_1 (PFL_1697), pyk_2 (PFL_4797).
- Phosphoenolpyruvate <=> 3-Phosphonopyruvate (R00661, EC 5.4.2.9). Catalysed by phosphoenolpyruvate phosphomutase: aepX (PFL_2141).
- Phosphonoacetaldehyde <=> Acetaldehyde. Phosphonoacetaldehyde + H2O <=> Acetaldehyde + Orthophosphate (R00747, EC 3.11.1.1). Catalysed by phosphonoacetaldehyde hydrolase: phnX (PFL_3966).
- Pyruvate <=> Acetyl-CoA. Pyruvate + CoA + NAD+ <=> Acetyl-CoA + CO2 + NADH + H+ (R00209, EC 1.2.1.104). Catalysed by pyruvate dehydrogenase E1 component: aceE_2 (PFL_0509), aceE_1 (PFL_3977); dihydrolipoyl dehydrogenase: lpdA_2 (PFL_0268), lpdA_1 (PFL_1720), bkdC (PFL_2531); pyruvate dehydrogenase E2 component (dihydrolipoyllysine-residue acetyltransferase): aceF (PFL_0508), acoC (PFL_2172).
- Pyruvate + Succinate semialdehyde <=> 2,4-Dihydroxyhept-2-enedioate. Succinate semialdehyde + Pyruvate <=> 2,4-Dihydroxyhept-2-enedioate (R01647, EC 4.1.2.52). Catalysed by 4-hydroxy-2-oxoheptanedioate aldolase: hpaI (PFL_3377).
- Succinate semialdehyde <=> Succinate. Succinate semialdehyde + NAD+ + H2O <=> Succinate + NADH + H+ (R00713, EC 1.2.1.16, 1.2.1.24). Catalysed by succinate-semialdehyde dehydrogenase / glutarate-semialdehyde dehydrogenase: gabD; succinate-semialdehyde dehydrogenase: yneI (PFL_3831).
- Succinate semialdehyde <=> Succinate. Succinate semialdehyde + NADP+ + H2O <=> Succinate + NADPH + H+ (R00714, EC 1.2.1.16, 1.2.1.79). Catalysed by succinate-semialdehyde dehydrogenase / glutarate-semialdehyde dehydrogenase: gabD; succinate-semialdehyde dehydrogenase: yneI.
- (S)-3-Hydroxybutanoyl-CoA <=> Acetoacetyl-CoA. (S)-3-Hydroxybutanoyl-CoA + NADP+ <=> Acetoacetyl-CoA + NADPH + H+ (R01976, EC 1.1.1.157). Catalysed by 3-hydroxybutyryl-CoA dehydrogenase: PFL_2166.
- 4-Methylcatechol <=> 3-Methyl-cis,cis-hexadienedioate. 4-Methylcatechol + Oxygen <=> 3-Methyl-cis,cis-hexadienedioate (R05299, EC 1.13.11.1). Catalysed by catechol 1,2-dioxygenase: catA.
- 3-Methyl-cis,cis-hexadienedioate <=> 3-Methylmuconolactone (R09229, EC 5.5.1.1). Catalysed by muconate cycloisomerase: catB.
- L-Glutamate <=> L-Glutamine. 2 L-Glutamate + NADP+ <=> L-Glutamine + 2-Oxoglutarate + NADPH + H+ (R00114, EC 1.4.1.13). Catalysed by glutamate synthase (NADPH) large chain: gltB; glutamate synthase (NADPH) small chain: gltD.
- L-Glutamate <=> 2-Oxoglutarate. L-Glutamate + NAD+ + H2O <=> 2-Oxoglutarate + Ammonia + NADH + H+ (R00243, EC 1.4.1.2). Catalysed by glutamate dehydrogenase: PFL_2741.
- 2-Oxoglutarate <=> Succinyl-CoA. 2-Oxoglutarate + CoA + NAD+ <=> Succinyl-CoA + CO2 + NADH + H+ (R08549, EC 1.2.1.105). Catalysed by 2-oxoglutarate dehydrogenase E1 component: sucA (PFL_1718); dihydrolipoyl dehydrogenase: lpdA_2, lpdA_1, bkdC; 2-oxoglutarate dehydrogenase E2 component (dihydrolipoamide succinyltransferase): sucB (PFL_1719).
- 4-Aminobutanoate <=> Succinate semialdehyde. 4-Aminobutanoate + 2-Oxoglutarate <=> Succinate semialdehyde + L-Glutamate (R01648, EC 2.6.1.19). Catalysed by 4-aminobutyrate aminotransferase / (S)-3-amino-2-methylpropionate transaminase / 5-aminovalerate transaminase: PFL_4884; 5-aminovalerate/4-aminobutyrate aminotransferase: gabT.
- L-Glutamate <=> L-Glutamyl-tRNA(Glu). tRNA(Glu) + L-Glutamate + ATP <=> L-Glutamyl-tRNA(Glu) + Diphosphate + AMP (R05578, EC 6.1.1.17). Catalysed by glutamyl-tRNA synthetase: gltX (PFL_2049).
- L-Glutamyl-tRNA(Glu) <=> (S)-4-Amino-5-oxopentanoate. L-Glutamyl-tRNA(Glu) + NADPH + H+ <=> (S)-4-Amino-5-oxopentanoate + tRNA(Glu) + NADP+ (R04109, EC 1.2.1.70). Catalysed by glutamyl-tRNA reductase: hemA (PFL_5160).
- (S)-4-Amino-5-oxopentanoate <=> 5-Aminolevulinate. 5-Aminolevulinate <=> (S)-4-Amino-5-oxopentanoate (R02272, EC 5.4.3.8). Catalysed by glutamate-1-semialdehyde 2,1-aminomutase: PFL_3222, hemL (PFL_5429).
- 5-Aminolevulinate <=> Porphobilinogen. 2 5-Aminolevulinate <=> Porphobilinogen + 2 H2O (R00036, EC 4.2.1.24). Catalysed by porphobilinogen synthase: hemB_1 (PFL_2290), hemB_2 (PFL_5985).
- Porphobilinogen <=> Hydroxymethylbilane. 4 Porphobilinogen + H2O <=> Hydroxymethylbilane + 4 Ammonia (R00084, EC 2.5.1.61). Catalysed by hydroxymethylbilane synthase: hemC (PFL_6002).
- Hydroxymethylbilane <=> Uroporphyrinogen III. Hydroxymethylbilane <=> Uroporphyrinogen III + H2O (R03165, EC 4.2.1.75). Catalysed by uroporphyrinogen-III synthase: hemD (PFL_6001).
- Uroporphyrinogen III <=> Precorrin 2. 2 S-Adenosyl-L-methionine + Uroporphyrinogen III <=> 2 S-Adenosyl-L-homocysteine + Precorrin 2 (R03194, EC 2.1.1.107). Catalysed by uroporphyrin-III C-methyltransferase / precorrin-2 dehydrogenase / sirohydrochlorin ferrochelatase: cobA (PFL_3875); uroporphyrin-III C-methyltransferase: hemX (PFL_6000).
- Precorrin 2 <=> Sirohydrochlorin. Precorrin 2 + NAD+ <=> Sirohydrochlorin + NADH + H+ (R03947, EC 1.3.1.76). Catalysed by uroporphyrin-III C-methyltransferase / precorrin-2 dehydrogenase / sirohydrochlorin ferrochelatase: cobA.
- Isocitrate <=> Glyoxylate. Isocitrate <=> Succinate + Glyoxylate (R00479, EC 4.1.3.1). Catalysed by isocitrate/methylisocitrate lyase: aceA.
- 3-Phospho-D-glycerate <=> 3-Phosphonooxypyruvate. 3-Phospho-D-glycerate + NAD+ <=> 3-Phosphonooxypyruvate + NADH + H+ (R01513, EC 1.1.1.95). Catalysed by D-3-phosphoglycerate dehydrogenase / 2-oxoglutarate reductase: serA (PFL_5911).
- D-Glyceraldehyde 3-phosphate <=> 3-Phospho-D-glycerate. D-Glyceraldehyde 3-phosphate + NADP+ + H2O <=> 3-Phospho-D-glycerate + NADPH + H+ (R01058, EC 1.2.1.9). Catalysed by glyceraldehyde-3-phosphate dehydrogenase (NADP+): PFL_3718.
- Glycerone phosphate <=> Methylglyoxal. Glycerone phosphate <=> Methylglyoxal + Orthophosphate (R01016, EC 4.2.3.3). Catalysed by methylglyoxal synthase: mgsA (PFL_4624).
- D-Ribose 5-phosphate <=> 5-Phospho-alpha-D-ribose 1-diphosphate. ATP + D-Ribose 5-phosphate <=> AMP + 5-Phospho-alpha-D-ribose 1-diphosphate (R01049, EC 2.7.6.1). Catalysed by ribose-phosphate pyrophosphokinase: prs (PFL_5165).
- L-Serine <=> O-Acetyl-L-serine. L-Serine + Acetyl-CoA <=> O-Acetyl-L-serine + CoA (R00586, EC 2.3.1.30). Catalysed by serine O-acetyltransferase: PFL_0250, cysE (PFL_4967).
- Hydrogen sulfide + O-Acetyl-L-serine <=> Acetate + L-Cysteine. O-Acetyl-L-serine + Hydrogen sulfide <=> L-Cysteine + Acetate (R00897, EC 2.5.1.47). Catalysed by cysteine synthase: PFL_1287, cysK (PFL_1519).
- L-Serine <=> 5,10-Methylenetetrahydromethanopterin. L-Serine + 5,6,7,8-Tetrahydromethanopterin <=> 5,10-Methylenetetrahydromethanopterin + Glycine + H2O (R09099, EC 2.1.2.1). Catalysed by glycine hydroxymethyltransferase: glyA_1, glyA_2, glyA_3.
- 2-Phospho-D-glycerate <=> 3-Phospho-D-glycerate (R01518, EC 5.4.2.12). Catalysed by 2,3-bisphosphoglycerate-independent phosphoglycerate mutase: gpmI (PFL_0371).
- 6-Phospho-D-gluconate <=> 6-Phospho-2-dehydro-D-gluconate. 6-Phospho-D-gluconate + NAD+ <=> 6-Phospho-2-dehydro-D-gluconate + NADH + H+ (R02032, EC 1.1.1.43). Catalysed by phosphogluconate 2-dehydrogenase: ghrB1 (PFL_2717).
- 6-Phospho-D-gluconate <=> 6-Phospho-2-dehydro-D-gluconate. 6-Phospho-D-gluconate + NADP+ <=> 6-Phospho-2-dehydro-D-gluconate + NADPH + H+ (R02034, EC 1.1.1.43). Catalysed by phosphogluconate 2-dehydrogenase: ghrB1.
- alpha-D-Glucose 6-phosphate <=> beta-D-Fructose 6-phosphate (R02740, EC 5.3.1.9). Catalysed by glucose-6-phosphate isomerase: pgi.
- Toluate <=> cis-1,2-Dihydroxy-4-methylcyclohexa-3,5-diene-1-carboxylate. Toluate + Oxygen + NADPH + H+ <=> cis-1,2-Dihydroxy-4-methylcyclohexa-3,5-diene-1-carboxylate + NADP+ (R05291, EC 1.14.12.-). Catalysed by benzoate/toluate 1,2-dioxygenase subunit alpha: xylX; benzoate/toluate 1,2-dioxygenase subunit beta: xylY; benzoate/toluate 1,2-dioxygenase reductase component: xylZ.
- cis-1,2-Dihydroxy-4-methylcyclohexa-3,5-diene-1-carboxylate <=> 4-Methylcatechol. cis-1,2-Dihydroxy-4-methylcyclohexa-3,5-diene-1-carboxylate + NADP+ <=> 4-Methylcatechol + CO2 + NADPH + H+ (R05293, EC 1.3.1.67). Catalysed by dihydroxycyclohexadiene carboxylate dehydrogenase: xylL.
- Homogentisate <=> 4-Maleylacetoacetate. Homogentisate + Oxygen <=> 4-Maleylacetoacetate (R02519, EC 1.13.11.5). Catalysed by homogentisate 1,2-dioxygenase: hmgA (PFL_0967).
- 4-Maleylacetoacetate <=> 4-Fumarylacetoacetate (R03181, EC 5.2.1.2). Catalysed by maleylacetoacetate isomerase: maiA (PFL_0969).
- 4-Hydroxybenzoate <=> Phenol. 4-Hydroxybenzoate <=> Phenol + CO2 (R01238, EC 4.1.1.61). Catalysed by flavin prenyltransferase: PFL_5466.
- 3,4-Dihydroxybenzoate <=> 3-Carboxy-cis,cis-muconate. 3,4-Dihydroxybenzoate + Oxygen <=> 3-Carboxy-cis,cis-muconate (R01631, EC 1.13.11.3). Catalysed by protocatechuate 3,4-dioxygenase, alpha subunit: pcaG_1 (PFL_1321), pcaG_2 (PFL_5395); protocatechuate 3,4-dioxygenase, beta subunit: pcaH_1 (PFL_1320), pcaH_2 (PFL_5396).
- Formate <=> CO2. Formate + NAD+ <=> H+ + CO2 + NADH (R00519, EC 1.17.1.9). Catalysed by formate dehydrogenase major subunit: fdsA (PFL_0329); formate dehydrogenase iron-sulfur subunit: fdsB (PFL_0330); formate dehydrogenase subunit delta: PFL_0328; formate dehydrogenase subunit gamma: fdsG (PFL_0331).
- 4-Hydroxybenzoate <=> 3,4-Dihydroxybenzoate. 4-Hydroxybenzoate + Oxygen + NADPH + H+ <=> 3,4-Dihydroxybenzoate + NADP+ + H2O (R01298, EC 1.14.13.2). Catalysed by p-hydroxybenzoate 3-monooxygenase: pobA (PFL_5170).
- 4-Hydroxybenzoate <=> 4-Hydroxybenzoyl-CoA. 4-Hydroxybenzoyl-CoA + H2O <=> 4-Hydroxybenzoate + CoA (R01301, EC 3.1.2.23). Catalysed by 4-hydroxybenzoyl-CoA thioesterase: ybgC (PFL_4762).
- Benzoate <=> (1R,6S)-1,6-Dihydroxycyclohexa-2,4-diene-1-carboxylate. Benzoate + NADPH + H+ + Oxygen <=> (1R,6S)-1,6-Dihydroxycyclohexa-2,4-diene-1-carboxylate + NADP+ (R05622, EC 1.14.12.10). Catalysed by benzoate/toluate 1,2-dioxygenase subunit alpha: xylX; benzoate/toluate 1,2-dioxygenase subunit beta: xylY; benzoate/toluate 1,2-dioxygenase reductase component: xylZ.
- Methylamine <=> Formaldehyde. Methylamine + H2O + 2 Amicyanin <=> Formaldehyde + Ammonia + 2 Reduced amicyanin + 2 H+ (R00606, EC 1.4.9.1). Catalysed by quinohemoprotein amine dehydrogenase: peaA (PFL_4120).
- Formaldehyde <=> Formate. Formaldehyde + NAD+ + H2O <=> Formate + NADH + H+ (R00604, EC 1.2.1.46). Catalysed by glutathione-independent formaldehyde dehydrogenase: fdhA (PFL_5723).
- S-(Hydroxymethyl)glutathione <=> S-Formylglutathione. S-(Hydroxymethyl)glutathione + NAD+ <=> S-Formylglutathione + NADH + H+ (R06983, EC 1.1.1.284). Catalysed by S-(hydroxymethyl)glutathione dehydrogenase / alcohol dehydrogenase: PFL_1200.
- S-Formylglutathione <=> Formate. S-Formylglutathione + H2O <=> Formate + Glutathione (R00527, EC 3.1.2.12). Catalysed by S-formylglutathione hydrolase: fghA (PFL_1201).
- Coenzyme F420 <=> Reduced coenzyme F420. Coenzyme F420 + Hydrogen <=> Reduced coenzyme F420 (R03025, EC 1.12.98.1). Catalysed by coenzyme F420 hydrogenase subunit beta: PFL_4653.
- D-Gluconic acid <=> 6-Phospho-D-gluconate. ATP + D-Gluconic acid <=> ADP + 6-Phospho-D-gluconate (R01737, EC 2.7.1.12). Catalysed by gluconokinase: gntK (PFL_4580).
- D-Gluconic acid <=> 2-Keto-D-gluconic acid. D-Gluconic acid + NADP+ <=> 2-Keto-D-gluconic acid + NADPH + H+ (R01739, EC 1.1.1.215). Catalysed by glyoxylate/hydroxypyruvate/2-ketogluconate reductase: ghrB2.
- 2-Keto-D-gluconic acid <=> 6-Phospho-2-dehydro-D-gluconate. ATP + 2-Keto-D-gluconic acid <=> ADP + 6-Phospho-2-dehydro-D-gluconate (R02658, EC 2.7.1.13). Catalysed by dehydrogluconokinase: kdgK_1 (PFL_2719).
- D-Gluconic acid <=> 2-Keto-D-gluconic acid. D-Gluconic acid + FAD <=> 2-Keto-D-gluconic acid + FADH2 (R01741, EC 1.1.99.3). Catalysed by gluconate 2-dehydrogenase alpha chain: PFL_0054; gluconate 2-dehydrogenase gamma chain: PFL_0053; gluconate 2-dehydrogenase (acceptor) , cytochrome c subunit: PFL_0055.
- L-Aspartate 4-semialdehyde <=> (2S,4S)-4-Hydroxy-2,3,4,5-tetrahydrodipicolinate. L-Aspartate 4-semialdehyde + Pyruvate <=> (2S,4S)-4-Hydroxy-2,3,4,5-tetrahydrodipicolinate + H2O (R10147, EC 4.3.3.7). Catalysed by 4-hydroxy-tetrahydrodipicolinate synthase: PFL_1395, dapA_1 (PFL_1457), dapA_2 (PFL_3321).
- 2-Oxohept-3-enedioate <=> 2,4-Dihydroxyhept-2-enedioate. 2-Oxohept-3-enedioate + H2O <=> 2,4-Dihydroxyhept-2-enedioate (R04132, EC 4.2.1.-). Catalysed by 2-oxo-hept-3-ene-1,7-dioate hydratase: hpaH (PFL_3376).
- Pimeloyl-CoA <=> 6-Carboxyhex-2-enoyl-CoA. Pimeloyl-CoA + NAD+ <=> 6-Carboxyhex-2-enoyl-CoA + NADH + H+ (R05311, EC 1.3.1.62). Catalysed by pimeloyl-CoA dehydrogenase large subunit: PFL_1477; pimeloyl-CoA dehydrogenase small subunit: PFL_1476.
- 3-Hydroxypimeloyl-CoA <=> 3-Oxopimeloyl-CoA. 3-Hydroxypimeloyl-CoA + NAD+ <=> 3-Oxopimeloyl-CoA + NADH + H+ (R05305, EC 1.1.1.35). Catalysed by 3-hydroxyacyl-CoA dehydrogenase / enoyl-CoA hydratase / 3-hydroxybutyryl-CoA epimerase: PFL_1836; 3-hydroxyacyl-CoA dehydrogenase / enoyl-CoA hydratase / 3-hydroxybutyryl-CoA epimerase / enoyl-CoA isomerase: fadB; 3-hydroxyacyl-CoA dehydrogenase: PFL_1479.
- 3-Oxopimeloyl-CoA <=> Glutaryl-CoA. 3-Oxopimeloyl-CoA + CoA <=> Glutaryl-CoA + Acetyl-CoA (R05586, EC 2.3.1.16). Catalysed by acetyl-CoA acyltransferase: PFL_1478, fadA, PFL_4330.
- Xanthine <=> Urate. Xanthine + NAD+ + H2O <=> Urate + NADH + H+ (R02103, EC 1.17.1.4). Catalysed by xanthine dehydrogenase small subunit: xdhA (PFL_1889); xanthine dehydrogenase large subunit: xdhB (PFL_1888).
- 5-Hydroxyisourate <=> 5-Hydroxy-2-oxo-4-ureido-2,5-dihydro-1H-imidazole-5-carboxylate. 5-Hydroxyisourate + H2O <=> 5-Hydroxy-2-oxo-4-ureido-2,5-dihydro-1H-imidazole-5-carboxylate (R06601, EC 3.5.2.17). Catalysed by 5-hydroxyisourate hydrolase: uraH_2 (PFL_0198), uraH_1 (PFL_4365), PFL_5744.
- (S)-Allantoin <=> Allantoate. (S)-Allantoin + H2O <=> Allantoate (R02425, EC 3.5.2.5). Catalysed by allantoinase: PFL_4366.
- Allantoate <=> (S)-Ureidoglycolate + Urea. Allantoate + H2O <=> (S)-Ureidoglycolate + Urea (R02422, EC 3.5.3.4). Catalysed by allantoicase: alc (PFL_4368).
- Urea <=> HCO3- + Ammonia. Urea + 2 H2O <=> HCO3- + 2 Ammonia (R13420, EC 3.5.1.5). Catalysed by urease subunit alpha: ureC (PFL_0631); urease subunit beta: ureB (PFL_0632); urease subunit gamma: ureA (PFL_0635).
- Ammonia <=> L-Glutamine. ATP + L-Glutamate + Ammonia <=> ADP + Orthophosphate + L-Glutamine (R00253, EC 6.3.1.2). Catalysed by glutamine synthetase: glnA_2 (PFL_0386), glnA_1 (PFL_2245), puuA (PFL_2341), glnA_3 (PFL_2473), PFL_2952, PFL_4488, PFL_5928, puuA (PFL_5930).
- (S)-Ureidoglycine <=> (S)-Ureidoglycolate. (S)-Ureidoglycine + H2O <=> (S)-Ureidoglycolate + Ammonia (R05554, EC 3.5.3.26). Catalysed by (S)-ureidoglycine aminohydrolase: PFL_3803.
- (S)-Allantoin <=> (R)(-)-Allantoin (R03925, EC 5.1.99.3). Catalysed by allantoin racemase: PFL_1852.
- Acrylic acid <=> Propenoyl-CoA. Acetyl-CoA + Acrylic acid <=> Acetate + Propenoyl-CoA (R05509, EC 2.8.3.12). Catalysed by glutaconate CoA-transferase, subunit A: catI (PFL_1317); glutaconate CoA-transferase, subunit B: catJ (PFL_1318).
- Acrylic acid <=> Acrylamide. Acrylic acid + Ammonia <=> Acrylamide + H2O (R05551, EC 3.5.1.4). Catalysed by amidase: PFL_1346, PFL_2778, PFL_3681, PFL_5178.
- 3'-Phosphoadenylyl sulfate <=> Adenylyl sulfate. 3'-Phosphoadenylyl sulfate + H2O <=> Adenylyl sulfate + Orthophosphate (R00508, EC 3.1.3.7). Catalysed by 3'(2'), 5'-bisphosphate nucleotidase: cysQ (PFL_0298).
- O-Succinyl-L-homoserine + Hydrogen sulfide <=> L-Homocysteine + Succinate (R01288, EC 2.5.1.48, 2.5.1.-). Catalysed by cystathionine gamma-synthase: mdeA (PFL_3814); O-succinylhomoserine sulfhydrylase: metZ (PFL_2078).
- Hydrogen sulfide <=> Polysulfide. n Hydrogen sulfide + n Quinone <=> Polysulfide + n Hydroquinone (R10152, EC 1.8.5.4). Catalysed by sulfide:quinone oxidoreductase: PFL_1328, PFL_2564.
- Thiosulfate <=> Sulfite. Thiosulfate + Cyanide ion <=> Sulfite + Thiocyanate (R01931, EC 2.8.1.1). Catalysed by thiosulfate/3-mercaptopyruvate sulfurtransferase: rhdA (PFL_0553), PFL_5863; thiosulfate sulfurtransferase: glpE (PFL_5652); thiosulfate sulfurtransferase: PFL_1834.
